One subsystem of 2702.104 (emmamglass/Gardnerella_Pangenome), a genome-scale metabolic model of Gardnerella vaginalis: 6 reactions and 9 genes.
The model file names no subsystems; reactions are grouped by the subsystem or pathway that their identifiers have in BiGG, VMH, KEGG or MetaCyc, so a group may be only a fragment of its pathway.
The model names genes by KEGG entries, such as gvg:HMPREF0421_20399. These are probably homologs, not this organism's own genes.

1. Dttp:Alpha-D-Glucose-1-Phosphate Thymidylyltransferase, EC 2.7.7.24
   Glucose-1-phosphate + TTP <-> dTDPglucose + PPi  (cytosol)
   Genes: gvg:HMPREF0421_20399

2. Dtdp-Glucose 4,6-Dehydratase, EC 4.2.1.46
   dTDPglucose -> dTDP-4-oxo-6-deoxy-D-glucose + H2O  (cytosol)
   Genes: gvh:HMPREF9231_1155

3. dTDP-4-dehydro-6-deoxy-D-glucose 3,5-epimerase, EC 5.1.3.13
   dTDP-4-oxo-6-deoxy-D-glucose <-> dTDP-4-oxo-L-rhamnose  (cytosol)
   Genes: mhos:CXR34_13810

4. Hexokinase, EC 2.7.1.1, 2.7.1.2
   ATP + D-Glucose <-> ADP + H+ + D-glucose-6-phosphate  (cytosol)
   Genes: art:Arth_0580 or gvh:HMPREF9231_0053 or tto:Thethe_01622 or gvg:HMPREF0421_20897

5. 1D-myo-inositol-3-phosphate lyase (isomerizing), EC 5.5.1.4
   6-O-phosphonato-alpha-D-glucopyranose -> Inositol 3-phosphate  (cytosol)
   Genes: gvh:HMPREF9231_1287

6. Myo-Inositol-1(Or 4)-Monophosphatase, EC 3.1.3.25
   H2O + Inositol 3-phosphate -> Phosphate + L-Inositol  (cytosol)
   Genes: gvg:HMPREF0421_20796

Subsystem: Streptomycin biosynthesis